Prevotella buccalis UMB0536 16933 8 22 1 (ModelSEED/AGORA2_models), a genome-scale metabolic model of Hoylesella buccalis: subsystems with one or two reactions
The model file names no subsystems; reactions are grouped by the subsystem or pathway that their identifiers have in BiGG, VMH, KEGG or MetaCyc, so a group may be only a fragment of its pathway.

- 4-nitrophenyl phosphate(2-) + Water → proton + hydrogenphosphate + 4-Hydroxynitrobenzene, p-Nitrophenol in the cytoplasm. 4-Nitrophenyl phosphate phosphohydrolase (EC 3.1.3.1, 3.1.3.2, 3.1.3.41), encoded by CJ231_RS08505 or CJ231_RS03635 or CJ231_RS13270 or CJ231_RS12315.
Subsystem: Aminobenzoate degradation

- 5-amino-1-(5-phospho-D-ribosyl)imidazole-4-carboxylate + proton → 5-amino-1-(5-phospho-D-ribosyl)imidazole + Carbon dioxide in the cytoplasm. 5aizc decarboxylase (EC 4.1.1.21), encoded by (CJ231_RS00985 and unknown gene) or CJ231_RS00985.
- Diphosphate + Xanthosine 5-phosphate ⇌ 5-Phospho-alpha-D-ribose 1-diphosphate + Xanthine in the cytoplasm. Xanthine phosphoribosyltransferase, reversible (EC 2.4.2.22, 2.4.2.8), encoded by CJ231_RS08380 or CJ231_RS04770.
Subsystem: Purine catabolism

- Acetoacetate + ATP + Coenzyme A → Acetoacetyl-CoA + AMP + Diphosphate in the cytoplasm. Acetoacetyl Coenzyme A:Acetate Coa-Transferase (EC 6.2.1.16), encoded by unknown gene and (CJ231_RS02320 or CJ231_RS05145).
Subsystem: Propanoate metabolism

- L-arabinitol + Nicotinamide adenine dinucleotide phosphate ⇌ L-arabinose + proton + Nicotinamide adenine dinucleotide phosphate - reduced in the cytoplasm. L-arabinitol:NADP oxidoreductase (EC 1.1.1.21), encoded by CJ231_RS06550.
Subsystem: Pentose and glucuronate interconversions

- N,N-diacetylchitobiose + Water ⇌ 2 N-acetyl-D-glucosamine in the cytoplasm. Hexosaminidase (EC 3.2.1.52), encoded by CJ231_RS11975 or CJ231_RS03985 or CJ231_RS04920.
- UDP-N-acetyl-alpha-D-glucosamine(2-) ⇌ UDP-N-acetyl-D-galactosamine(2-) in the cytoplasm. UDP-N-Acetylglucosamine 4-Epimerase (EC 5.1.3.7), encoded by CJ231_RS06580 or CJ231_RS06350.
Subsystem: Aminosugars metabolism

- S-Adenosyl-L-homocysteine + proton + Menaquinone 7 → 2-Demethylmenaquinone 7 + S-Adenosyl-L-methionine in the cytoplasm. S-adenosylmethione:2-demthylmenaquinone methyltransferase (menaquinone 7), reversed (EC 2.1.1.163), no gene assigned.
- 2-Oxoglutarate + proton + Isochorismate → 2-Succinyl-5-enolpyruvyl-6-hydroxy-3-cyclohexene-1-carboxylate + Carbon dioxide in the cytoplasm. 2-succinyl-5-enolpyruvyl-6-hydroxy-3-cyclohexene-1-carboxylic-acid synthase (EC 2.2.1.9), encoded by CJ231_RS07120.
Subsystem: Ubiquinone and other terpenoid-quinone biosynthesis

- chorismate + Ammonium → anthranilate + Water + proton + Pyruvate in the cytoplasm. anthranilate synthase 2 (EC 4.1.3.27), encoded by CJ231_RS08280 and unknown gene.
- N-(5-Phospho-D-ribosyl)anthranilate ⇌ 1-(2-Carboxyphenylamino)-1-deoxy-D-ribulose 5-phosphate in the cytoplasm. phosphoribosylanthranilate isomerase (EC 5.3.1.24), encoded by CJ231_RS08870.
Subsystem: Phenylalanine, tyrosine and tryptophan biosynthesis

- ADP [cytoplasm] + 4 proton [periplasm] + hydrogenphosphate [cytoplasm] → ATP [cytoplasm] + Water [cytoplasm] + 3 proton [cytoplasm]. ATP synthase (four protons for one ATP), periplasmatic, no gene assigned.
- 4.5 proton [cytoplasm] + Nicotinamide adenine dinucleotide - reduced [cytoplasm] + Ubiquinone-8 [cytoplasm] → 3.5 proton [periplasm] + Nicotinamide adenine dinucleotide [cytoplasm] + Ubiquinol-8 [cytoplasm]. NADH dehydrogenase (ubiquinone-8 & 3.5 protons), periplasmatic, no gene assigned.
Subsystem: Respiration

- ATP + Butyrate ⇌ ADP + Butanoyl phosphate in the cytoplasm. Butyrate kinase, reversible (EC 2.7.2.7), encoded by CJ231_RS07450.
- Butanoyl-CoA + hydrogenphosphate ⇌ Butanoyl phosphate + Coenzyme A in the cytoplasm. Phosphate butyryltransferase (EC 2.3.1.19), encoded by CJ231_RS07455.
Subsystem: Butanoate metabolism

- ATP + 2-deoxyadenosine → ADP + dAMP(2-) + proton in the cytoplasm. Deoxyadenosine Kinase (EC 2.7.1.145, 2.7.1.74, 2.7.1.76), encoded by (CJ231_RS04515 or CJ231_RS04510) and (CJ231_RS04510 or CJ231_RS04515).
Subsystem: Purine metabolism

- dCMP + Water + proton ⇌ dUMP + Ammonium in the cytoplasm. DCMP Deaminase (EC 3.5.4.12), encoded by CJ231_RS03315.
- ITP(3-) + Uridine → proton + IDP(3-) + UMP in the cytoplasm. uridine kinase (ITP:Uridine) (EC 2.7.1.48), encoded by CJ231_RS07190 or CJ231_RS00215.
Subsystem: Pyrimidine metabolism

- 2-Demethylmenaquinone 7 + Carbon dioxide + Nicotinamide adenine dinucleotide - reduced + Diphosphate → 1,4-Dihydroxy-2-naphthoate + all-trans-Heptaprenyl diphosphate + Nicotinamide adenine dinucleotide in the cytoplasm. 1,4-dihydroxy-2-naphthoate polyprenyltransferase (EC 2.5.1.74), no gene assigned.
Subsystem: Coenzymes and prosthetic groups

- proton + O-Succinylbenzoyl-CoA → 1,4-Dihydroxy-2-naphthoyl-CoA + Water in the cytoplasm. 1,4-dihydroxy-2-naphthoyl-CoA synthase, encoded by CJ231_RS07125.
Subsystem: Vitamins and Cofactor Biosynthesis

- Dihydroneopterin → 2-Amino-4-hydroxy-6-hydroxymethyl-7,8-dihydropteridine + glycolaldehyde in the cytoplasm. dihydroneopterin aldolase (EC 4.1.2.25), encoded by CJ231_RS11880.
- 2-Amino-4-hydroxy-6-hydroxymethyl-7,8-dihydropteridine + 4-Aminobenzoate → Dihydropteroate + Water in the cytoplasm. dihydropteroate synthase (EC 2.5.1.15), encoded by CJ231_RS02545.
Subsystem: Folate biosynthesis

- GTP + 3 Water → 2,5-Diamino-6-hydroxy-4-(5-phosphoribosylamino)-pyrimidine + Formate + 2 proton + Diphosphate in the cytoplasm. GTP cyclohydrolase II (EC 3.5.4.25), encoded by CJ231_RS08425.
- 2,5-Diamino-6-hydroxy-4-(5-phosphoribosylamino)-pyrimidine + Water + proton → 5-Amino-6-(5-phosphoribosylamino)uracil + Ammonium in the cytoplasm. diaminohydroxyphosphoribosylaminopyrimidine deaminase (EC 3.5.4.26), encoded by CJ231_RS00410 and CJ231_RS00410.
Subsystem: Riboflavin metabolism

- ATP + Coenzyme A + Hexadecenoate (n-C16:1) ⇌ AMP + Hexadecenoyl-CoA (n-C16:1CoA) + Diphosphate in the cytoplasm. Fatty-Acid- Coenzyme A Ligase (Hexadecenoate), encoded by CJ231_RS02320 or CJ231_RS05145.
Subsystem: Fatty acid activation

- Farnesyl diphosphate + Isopentenyl diphosphate → 2-trans,6-trans,10-trans-geranylgeranyl diphosphate(3-) + Diphosphate in the cytoplasm. Farnesyltranstransferase (EC 2.5.1.29), encoded by CJ231_RS03230.
Subsystem: Cholesterol metabolism

- Farnesyl diphosphate + Isopentenyl diphosphate → Diphosphate + trans,trans,cis-Geranylgeranyl diphosphate in the cytoplasm. Farnesyltranstransferase (Trans, Trans, Cis-Geranylgeranyl Diphosphate-Generating) (EC 2.5.1.-), encoded by CJ231_RS00570 or CJ231_RS00930.
Subsystem: N-Glycan biosynthesis

- ATP + Glycine + 5-Phospho-beta-D-ribosylamine → ADP + N1-(5-Phospho-D-ribosyl)glycinamide + proton + hydrogenphosphate in the cytoplasm. phosphoribosylglycinamide synthetase (EC 6.3.4.13), encoded by CJ231_RS12290.
- 10-Formyltetrahydrofolate + N1-(5-Phospho-D-ribosyl)glycinamide → N2-Formyl-N1-(5-phospho-D-ribosyl)glycinamide + proton + 5,6,7,8-Tetrahydrofolate in the cytoplasm. phosphoribosylglycinamide formyltransferase, irreversible (EC 2.1.2.2), encoded by CJ231_RS07950.
Subsystem: Purine synthesis

- Glycine + proton + Lipoylprotein → S-Aminomethyldihydrolipoylprotein + Carbon dioxide in the cytoplasm. glycine-cleavage complex (EC 1.4.4.2), encoded by CJ231_RS08780 or CJ231_RS08775.
Subsystem: Glycine, serine and threonine metabolism

- S-Aminomethyldihydrolipoylprotein + 5,6,7,8-Tetrahydrofolate → Dihydrolipolprotein + 5,10-Methylenetetrahydrofolate + Ammonium in the cytoplasm. glycine cleavage complex (EC 2.1.2.10), encoded by CJ231_RS08765 and CJ231_RS08770.
Subsystem: One carbon pool by folate

- ATP + Ammonium + Undecaprenyl-diphospho-N-acetylmuramoyl-(N-acetylglucosamine)-L-ala-D-glu-meso-2,6-diaminopimeloyl-D-ala-D-ala → ADP + proton + hydrogenphosphate + Undecaprenyl-diphospho-N-acetylmuramoyl-(N-acetylglucosamine)-L-alanyl-D-glutaminyl-meso-2,6-diaminopimeloyl-D-alanyl-D-alanine in the cytoplasm. glutamine synthetase (uaagmda) (EC 6.3.1.2), encoded by CJ231_RS04665.
Subsystem: Peptidoglycan biosynthesis

- Glycylleucine + Water ⇌ Glycine + L-leucine in the cytoplasm. Hydrolysis of Glycylleucine (EC 3.4.11.2), encoded by CJ231_RS08690 or CJ231_RS07030 or CJ231_RS06260.
- Glycylproline + Water ⇌ Glycine + L-proline in the cytoplasm. Hydrolysis of Prolylglycine (EC 3.4.13.18), encoded by CJ231_RS08690 or CJ231_RS06260 or CJ231_RS07030.
Subsystem: Transport, extracellular

- Glycylphenylalanine + Water ⇌ Glycine + L-phenylalanine in the cytoplasm. Hydrolysis of Glycylphenylalanine (EC 3.4.11.2), encoded by CJ231_RS08690 or CJ231_RS07030 or CJ231_RS06260.
Subsystem: Alternate Carbon and Nitrogen source, Dipeptide Metabolism

- 2 Reduced glutathione + Nicotinamide adenine dinucleotide phosphate ⇌ Oxidized glutathione + proton + Nicotinamide adenine dinucleotide phosphate - reduced in the cytoplasm. glutathione disulfide reductase (EC 1.8.1.7), no gene assigned.
Subsystem: Glutathione metabolism

- Carbon dioxide + Water ⇌ proton + Bicarbonate in the cytoplasm. Carboxylic Acid Dissociation (EC 4.2.1.1), no gene assigned.
- proton + Nitrous oxide + Nicotinamide adenine dinucleotide - reduced → Water + Nitrogen + Nicotinamide adenine dinucleotide in the cytoplasm. Nitrogen:(NAD) oxidoreductase (N2O-forming) (EC 1.7.2.4), encoded by CJ231_RS10015.
Subsystem: Nitrogen metabolism

- all-trans-Hexaprenyl diphosphate + Isopentenyl diphosphate → all-trans-Heptaprenyl diphosphate + Diphosphate in the cytoplasm. trans-hexaprenyltranstransferase (EC 2.5.1.30), no gene assigned.
Subsystem: Teichoic acid biosynthesis

- 2-Oxoglutarate + L-Histidinol phosphate ⇌ L-glutamate + 3-(Imidazol-4-yl)-2-oxopropyl phosphate in the cytoplasm. Histidinol-phosphate aminotransferase (EC 2.6.1.9), encoded by unknown gene and CJ231_RS02975.
Subsystem: Amino acids and related molecules

- myo-inositol + Nicotinamide adenine dinucleotide → 2-Inosose + proton + Nicotinamide adenine dinucleotide - reduced in the cytoplasm. inositol 2 dehydrogenase (EC 1.1.1.18), encoded by CJ231_RS10680 or CJ231_RS10675.
- ATP + hydrogenphosphate + Pyruvate → AMP + proton + Phosphoenolpyruvate + Diphosphate in the cytoplasm. Pyruvate,phosphate dikinase. (EC 2.7.9.1), encoded by CJ231_RS09280.
Subsystem: Central Metabolism

- L-2-Amino-6-oxopimelate → Water + proton + 2,3,4,5-Tetrahydrodipicolinate in the cytoplasm. L-2-Amino-6-oxopimelate conversion to 2,3,4,5-Tetrahydrodipicolinate (spontaneous), no gene assigned.
Subsystem: Lysine metabolism

- L-Arogenate + Oxaloacetate ⇌ L-aspartate + Prephenate in the cytoplasm. L-arogenate:2-oxoglutarate aminotransferase (EC 2.6.1.57), encoded by CJ231_RS03890.
Subsystem: Phenylalanine metabolism

- ATP [cytoplasm] + Water [cytoplasm] + D-Mannose [periplasm] → ADP [cytoplasm] + proton [cytoplasm] + D-Mannose [cytoplasm] + hydrogenphosphate [cytoplasm]. mannose transport via ABC transporter, periplasmatic, no gene assigned.
Subsystem: Transport, ABC system

- 5-Methylcytosine + Water + proton → Ammonium + Thymine in the cytoplasm. 5-Methylcytosine aminohydrolase (EC 3.5.4.1), encoded by CJ231_RS00205.
Subsystem: Pyrimidine catabolism

- dTTP + Nicotinamide adenine dinucleotide → dTDP + proton + Nicotinamide adenine dinucleotide phosphate in the cytoplasm. NAD kinase (dTTP) (EC 2.7.1.23), encoded by CJ231_RS09515.
Subsystem: Nucleotides and nucleic acids

- proton + Nicotinate + 5-Phospho-alpha-D-ribose 1-diphosphate → Nicotinate D-ribonucleotide + Diphosphate in the cytoplasm. NAPRTase (EC 2.4.2.11), encoded by CJ231_RS00055.
Subsystem: Nicotinate and nicotinamide metabolism

- Water + NMN → hydrogenphosphate + N-Ribosylnicotinamide in the cytoplasm. 5-Nucleotidase (dTMP) (EC 3.1.3.35, 3.1.3.5, 3.1.3.89), encoded by CJ231_RS08250 or CJ231_RS05700 or CJ231_RS08245.
Subsystem: Vitamin B2 metabolism

- 6 Ferricytochrome c + 2 Water + Ammonium ⇌ 6 Ferrocytochrome C + 8 proton + Nitrite in the cytoplasm. Cytochrome c nitrite reductase (EC 1.7.2.2), encoded by CJ231_RS00480.
Subsystem: Nitrate Reduction Pathway

- 4-methyl-2-oxopentanoate + Coenzyme A + Nicotinamide adenine dinucleotide ⇌ Carbon dioxide + Isovaleryl-CoA + Nicotinamide adenine dinucleotide - reduced in the cytoplasm. 2-oxoisovalerate dehydrogenase (acylating; 4-methyl-2-oxopentaoate) (EC 1.2.1.25), no gene assigned.
- 3-methyl-2-oxopentanoate + Coenzyme A + Nicotinamide adenine dinucleotide → 2-methylbutanoyl-CoA(4-) + Carbon dioxide + Nicotinamide adenine dinucleotide - reduced in the cytoplasm. 2-oxoisovalerate dehydrogenase (acylating; 3-methyl-2-oxopentanoate) (EC 1.2.1.25), no gene assigned.
Subsystem: Valine, leucine and isoleucine degradation

- Orotate + 5-Phospho-alpha-D-ribose 1-diphosphate → Orotidine 5-phosphate + Diphosphate in the cytoplasm. Orotidine-5-phosphate pyrophosphate phosphoribosyltransferase (EC 2.4.2.10), encoded by CJ231_RS00430.
Subsystem: Pyrimidine synthesis

- Peptidoglycan polymer (n-1 subunits) + proton + Undecaprenyl-diphospho-N-acetylmuramoyl-(N-acetylglucosamine)-L-ala-D-glu-meso-2,6-diaminopimeloyl-D-ala-D-ala → Peptidoglycan polymer (n subunits) + Carbon dioxide + Undecaprenyl diphosphate in the cytoplasm. Peptidoglycan subunit synthesis, encoded by CJ231_RS04825.
Subsystem: Cell wall biosynthesis

- Nicotinamide adenine dinucleotide + O-Phospho-4-hydroxy-L-threonine ⇌ 2-Amino-3-oxo-4-phosphonooxybutyrate + proton + Nicotinamide adenine dinucleotide - reduced in the cytoplasm. NAD-dependent threonine 4-phosphate dehydrogenase (EC 1.1.1.262), encoded by CJ231_RS07515.
Subsystem: Vitamin B6 metabolism

- Glyceraldehyde 3-phosphate + L-glutamine + D-ribulose 5-phosphate(2-) → L-glutamate + 3 Water + proton + hydrogenphosphate + Pyridoxal 5-phosphate in the cytoplasm. Pyridoxine biosynthesis glutamine amidotransferase (EC 2.4.2.-), encoded by CJ231_RS04275 or CJ231_RS04280.
Subsystem: Amino Acid Metabolism

- D-4-Phosphopantothenate + ATP + L-cysteine → N-((R)-4-Phosphopantothenoyl)-L-cysteine + AMP + proton + Diphosphate in the cytoplasm. Phosphopantothenate-Cysteine Ligase (EC 6.3.2.-, 6.3.2.5), no gene assigned.
Subsystem: CoA Biosynthesis

- 3 O2 + 2 Protoporphyrinogen IX → 6 Water + 2 Protoporphyrin in the cytoplasm. protoporphyrin hydrolase (EC 1.3.3.4), encoded by CJ231_RS02460.
Subsystem: Heme synthesis

- ATP + proton + Pantetheine 4-phosphate → Dephospho-CoA + Diphosphate in the cytoplasm. Phosphopantetheine Adenylyltransferase (Ec 2.7.7.3), encoded by CJ231_RS01275.
Subsystem: COA SYNTHESIS

- ATP + Lipoate ⇌ lipoyl-AMP(1-) + Diphosphate in the cytoplasm. RE1944 (EC 2.3.1.65), encoded by CJ231_RS08760.
Subsystem: LIPOATE METABOLISM

- Water + Stachyose ⇌ D-Galactose + Raffinose in the cytoplasm. a-galactosidase (stachyose) (EC 3.2.1.22), encoded by CJ231_RS01515.
Subsystem: Plant polysaccharide degradation

- 45 UDP-N-acetyl-D-galactosamine(2-) + 45 UDP-D-glucuronate ⇌ 45 proton + teichuronic acid (GlcA + GalNac, 45 repeating unit) + 45 UDP + 45 UMP in the cytoplasm. teichuronic acid n=45 unlinked GalNAc-GlcA repeated, encoded by unknown genes and CJ231_RS07360.
Subsystem: Cell wall

- Hydrogen peroxide + Reduced thioredoxin → 2 Water + Oxidized thioredoxin in the cytoplasm. hydrogen peroxide reductase (thioredoxin) (EC 1.11.1.7), encoded by CJ231_RS07805.
Subsystem: Cofactor and Prosthetic Group Metabolism

- ATP + Thiamin → AMP + proton + Thiamine diphosphate in the cytoplasm. Thiamin Pyrophosphokinase (Ec 2.7.6.2), encoded by CJ231_RS11910.
Subsystem: Thiamine metabolism

- proton + Nicotinamide adenine dinucleotide phosphate - reduced + Oxidized thioredoxin ⇌ Nicotinamide adenine dinucleotide phosphate + Reduced thioredoxin in the cytoplasm. Thioredoxin reductase (EC 1.8.1.9), encoded by CJ231_RS07200.
Subsystem: Sulfur metabolism